KBase model GCF_000327045.1: Porphyrin and chlorophyll metabolism
Organism: Thioflavicoccus mobilis 8321
40 reactions and 40 genes.
The model file names no subsystems; reactions are grouped by the subsystem or pathway that their identifiers have in BiGG, VMH, KEGG or MetaCyc, so a group may be only a fragment of its pathway.

- 4 H+ + UroporphyrinogenI <-> 4 CO2 + CoproporphyrinogenI in the cytosol. Uroporphyrinogen I carboxy-lyase (EC 4.1.1.37), encoded by THIMO_RS17180. KEGG R04972.
- S-Adenosyl-L-methionine + Precorrin 2 <-> S-Adenosyl-homocysteine + H+ + Precorrin 3A in the cytosol. S-Adenosyl-L-methionine:precorrin-4 C20-methyltransferase (EC 2.1.1.130), encoded by THIMO_RS16890. KEGG R03948.
- H2O + S-Adenosyl-L-methionine + Precorrin 5 <-> S-Adenosyl-homocysteine + Acetate + 2 H+ + Precorrin 6A in the cytosol. Precorrin 5 <=> Precorrin 6X (EC 2.1.1.152), encoded by THIMO_RS02375. KEGG R05219.
- S-Adenosyl-L-methionine + Cobalt-precorrin 4 <-> S-Adenosyl-homocysteine + H+ + Cobalt-precorrin 5 in the cytosol. cobalt-precorrin-4 methyltransferase (EC 2.1.1.133), encoded by THIMO_RS16865. KEGG R05810.
- S-Adenosyl-L-methionine + Precorrin 4 <-> S-Adenosyl-homocysteine + H+ + Precorrin 5 in the cytosol. S-adenosyl-L-methionine:precorrin-4 C11 methyltransferase (EC 2.1.1.133), encoded by THIMO_RS16865. KEGG R05181.
- S-Adenosyl-L-methionine + Precorrin 3B <-> S-Adenosyl-homocysteine + 2 H+ + Precorrin 4 in the cytosol. S-Adenosyl-L-methionine:precorrin-3B C17-methyltransferase (EC 2.1.1.131), encoded by THIMO_RS16885. KEGG R05180.
- S-Adenosyl-L-methionine + Cobalt-precorrin 3 <-> S-Adenosyl-homocysteine + Cobalt-precorrin 4 in the cytosol. precorrin-3B C17-methyltransferase (EC 2.1.1.131), encoded by THIMO_RS16885. KEGG R05809.
- S-Adenosyl-L-methionine + Mg-protoporphyrin IX <-> S-Adenosyl-homocysteine + Mg-Protoporphyrin IX 13-monomethyl ester in the cytosol. S-adenosyl-L-methionine:magnesium-protoporphyrin-IX O-methyltransferase (EC 2.1.1.11), encoded by THIMO_RS14375. KEGG R04237.
- 2 5-Aminolevulinate -> 2 H2O + H+ + Porphobilinogen in the cytosol. 5-aminolevulinate hydro-lyase (adding 5-aminolevulinate and cyclizing; porphobilinogen-forming) (EC 4.2.1.24), encoded by THIMO_RS00640. KEGG R00036.
- H2O + 4 Porphobilinogen -> 4 NH3 + Hydroxymethylbilane in the cytosol. porphobilinogen:(4-[2-carboxyethyl]-3-[carboxymethyl]pyrrol-2-yl)methyltransferase (hydrolysing) (EC 2.5.1.61, 4.3.1.8), encoded by THIMO_RS06510. KEGG R00084.
- Hydroxymethylbilane <-> H2O + UroporphyrinogenIII in the cytosol. Hydroxymethylbilane hydro-lyase(cyclizing) (EC 4.2.1.75), encoded by THIMO_RS06515. KEGG R03165.
- 4 H+ + UroporphyrinogenIII <-> 4 CO2 + CoproporphyrinogenIII in the cytosol. Uroporphyrinogen-III carboxy-lyase (EC 4.1.1.37), encoded by THIMO_RS17180. KEGG R03197.
- 2 S-Adenosyl-L-methionine + CoproporphyrinogenIII <-> 2 CO2 + 2 L-Methionine + ProtoporphyrinogenIX + 2 5'-Deoxyadenosine in the cytosol. coproporphyrinogen-III:S-adenosyl-L-methionine oxidoreductase(decarboxylating) (EC 1.3.98.3, 1.3.99.22), encoded by THIMO_RS13280 and THIMO_RS02015. KEGG R06895.
- O2 + 2 H+ + CoproporphyrinogenIII <-> 2 H2O + 2 CO2 + ProtoporphyrinogenIX in the cytosol. Coproporphyrinogen:oxygen oxidoreductase(decarboxylating) (EC 1.3.3.3), encoded by THIMO_RS04005. KEGG R03220.
- 3 O2 + 2 ProtoporphyrinogenIX <-> 6 H2O + 2 Protoporphyrin in the cytosol. Protoporphyrinogen-IX:oxygen oxidoreductase (EC 1.3.3.4), encoded by THIMO_RS10165. KEGG R03222.
- H2O + ATP + Mg + Protoporphyrin <-> ADP + Phosphate + 3 H+ + Mg-protoporphyrin IX in the cytosol. Magnesium-protoporphyrin IX chelatase (EC 6.6.1.1), encoded by THIMO_RS14345 or (THIMO_RS13205 and THIMO_RS14385) or THIMO_RS14340. KEGG R03877.
- Protoporphyrin + Fe2+ <-> Heme + 2 H+ in the cytosol. protoheme ferro-lyase (protoporphyrin-forming) (EC 4.99.1.1), encoded by THIMO_RS08795. KEGG R00310.
- H+ + L-Threonine phosphate -> CO2 + (R)-1-Aminopropan-2-yl phosphate in the cytosol. L-threonine-O-3-phosphate carboxy-lyase (EC 4.1.1.81), encoded by THIMO_RS16195. KEGG R06530.
- ATP + (R)-1-Aminopropan-2-yl phosphate + Adenosylcobyric acid <-> ADP + Phosphate + H+ + Adenosyl cobinamide phosphate in the cytosol. adenosylcobyric acid:(R)-1-aminopropan-2-yl phosphate ligase (EC 6.3.1.10), encoded by THIMO_RS02365. KEGG R06529.
- ATP + Adenosyl cobinamide <-> ADP + H+ + Adenosyl cobinamide phosphate in the cytosol. Adenosyl cobinamide kinase (EC 2.7.1.156), encoded by THIMO_RS02370. KEGG R05221.
- GTP + Adenosyl cobinamide phosphate <-> PPi + H+ + Adenosylcobinamide-GDP in the cytosol. Adenosyl cobinamide phosphate guanyltransferase (EC 2.7.7.62), encoded by THIMO_RS02370. KEGG R05222.
- alpha-Ribazole + Adenosylcobinamide-GDP <-> H+ + GMP + Calomide in the cytosol. Adenosylcobalamin 5'-phosphate synthase (EC 2.7.8.26), encoded by THIMO_RS14830. KEGG R05223.
- GTP + Adenosyl cobinamide <-> GDP + H+ + Adenosyl cobinamide phosphate in the cytosol. rxn04413 (EC 2.7.1.156), encoded by THIMO_RS02370. KEGG R06558.
- 5-Aminolevulinate <-> L-Glutamate1-semialdehyde in the cytosol. (S)-4-Amino-5-oxopentanoate 4,5-aminomutase (EC 5.4.3.8), encoded by THIMO_RS00325. KEGG R02272.
- NADPH + H+ + L-Glutamyl-tRNA-Glu <-> NADP + L-Glutamate1-semialdehyde + tRNA-Glu in the cytosol. L-glutamate-semialdehyde: NADP+ oxidoreductase(L-glutamyl-tRNA(Glu)-forming) (EC 1.2.1.70), encoded by THIMO_RS14875. KEGG R04109.
- ATP + L-Glutamate + tRNA-Glu -> PPi + AMP + H+ + L-Glutamyl-tRNA-Glu in the cytosol. L-Glutamate:tRNA(Glu) ligase (AMP-forming) (EC 6.1.1.17, 6.1.1.24), encoded by THIMO_RS09950. KEGG R05578.
- 4 H2O + 4 ATP + 4 L-Glutamine + Adenosyl cobyrinate diamide <-> 4 ADP + 4 Phosphate + 4 L-Glutamate + 4 H+ + Adenosylcobyric acid in the cytosol. adenosylcobyric acid synthase (glutamine-hydrolysing) (EC 6.3.5.10), encoded by THIMO_RS02240 and THIMO_RS16200 and THIMO_RS02285. KEGG R05225.
- 2 H2O + 2 ATP + 2 L-Glutamine + Cobyrinate <-> 2 ADP + 2 Phosphate + 2 L-Glutamate + 2 H+ + Cob(II)yrinate diamide in the cytosol. cobyrinate:L-glutamine amido-ligase (ADP-forming) (EC 6.3.5.11), encoded by THIMO_RS10670. KEGG R05815.
- ATP + 1-Aminopropan-2-ol + Adenosylcobyric acid <-> ADP + Phosphate + H+ + Adenosyl cobinamide in the cytosol. adenosylcobyric acid:(R)-1-aminopropan-2-ol ligase (ADP-forming) (EC 6.3.1.10), encoded by THIMO_RS02365. KEGG R07302.
- 2 H+ + Cobalt-precorrin 8 <-> Cobyrinate in the cytosol. precorrin-8X methylmutase (EC 5.4.1.2, 5.4.99.60), encoded by THIMO_RS16895. KEGG R05814.
- Nicotinate ribonucleotide + Dimethylbenzimidazole <-> H+ + Niacin + alpha-Ribazole 5'-phosphate in the cytosol. Nicotinate-nucleotide:dimethylbenzimidazole phospho-D-ribosyltransferase (EC 2.4.2.21), encoded by THIMO_RS16205. KEGG R04148.
- H2O + alpha-Ribazole 5'-phosphate -> Phosphate + alpha-Ribazole in the cytosol. alpha-ribazole 5-phosphate phosphatase (EC 3.1.3.73), encoded by THIMO_RS16915 and THIMO_RS14835. KEGG R04594.
- 2 H+ + Siroheme <-> Sirohydrochlorin + Fe2+ in the cytosol. S-Adenosyl-L-methionine:uroporphyrin-III C-methyltransferase (EC 4.99.1.4), encoded by THIMO_RS12620. KEGG R02864.
- O2 + 4 H+ + 4 Fe2+ <-> 2 H2O + 4 fe3 in the cytosol. Fe(II):oxygen oxidoreductase (EC 1.16.3.1), encoded by THIMO_RS00580. KEGG R00078.
- 3 H+ + Precorrin 8 <-> Hydrogenobyrinate in the cytosol. Precorrin 8X 11,12-methylmutase (EC 5.4.1.2, 5.4.99.61), encoded by THIMO_RS16895. KEGG R05177.
- 2 H+ + Divinylprotochlorophyllide <-> Protochlorophyllide in the cytosol. rxn04158, encoded by THIMO_RS13285. KEGG R06271.
- H2O + ATP + H+ + Protochlorophyllide <-> ADP + Phosphate + Chlorophyllide in the cytosol. ATP-dependent ferredoxin:protochlorophyllide-a 7,8-oxidoreductase (EC 1.18.-.-, 1.3.7.7), encoded by THIMO_RS14395 or THIMO_RS14390 or THIMO_RS14380. KEGG R06282.
- H+ + Chlorophyllide + Phytyl diphosphate <-> PPi + Chlorophyll a in the cytosol. chlorophyllide-a:phytyl-diphosphate phytyltransferase (EC 2.5.1.62), encoded by THIMO_RS04385. KEGG R06284.
- ATP + H+ + Cobinamide -> Triphosphate + Adenosyl cobinamide in the cytosol. ATP:cobinamide Cobeta-adenosyltransferase (EC 2.5.1.17), no gene assigned. KEGG R07268.
- NAD + Precorrin 2 -> NADH + 2 H+ + Sirohydrochlorin in the cytosol. S-Adenosyl-L-methionine:uroporphyrin-III C-methyltransferase (EC 1.3.1.76), no gene assigned. KEGG R03947.